workspaceWorkingMsiModel25Aug (franciscozorrilla/Chalmers-iGEM2018): Butanoate metabolism
Organism: an organism or community that the file does not name
6 reactions.

1. HMR_3163, EC 1.3.99.3
   butyryl-CoA + FAD -> crotonyl-CoA + FADH2  (system)

2. HMR_4461, EC 1.1.1.30
   (R)-3-hydroxybutanoate + NAD+ <-> acetoacetate + H+ + NADH  (system)

3. HMR_1436, EC 6.2.1.16
   acetoacetate + ATP + CoA -> acetoacetyl-CoA + AMP + PPi  (system)

4. HMR_1434, EC 2.3.1.9
   acetoacetyl-CoA + CoA <-> 2 acetyl-CoA  (system)

5. HMR_4604, EC 2.3.3.10
   acetoacetyl-CoA + acetyl-CoA + H2O -> CoA + HMG-CoA  (system)

6. HMR_5351, EC 1.1.1.27
   2-hydroxybutyrate + NAD+ <-> 2-oxobutyrate + H+ + NADH  (system)